Beta oxidation of odd-chain fatty acids (mitochondrial) in Homo sapiens
Subsystem of genericHuman (SysBioChalmers/LiverCellMetabolismSimulation), a genome-scale metabolic model of Homo sapiens. It holds 38 reactions and 11 genes.

1. Medium-Chain Acyl Coenzyme A Dehydrogenase, EC 1.3.8.7, 1.3.8.8, 1.3.8.9, 1.3.99.-
   FAD + heneicosanoyl-CoA -> (2E)-heneicosenoyl-CoA + FADH2  (mitochondrion)
   Genes: ACADVL or ACADL or ACADM or ACAD9

2. Enoyl Coenzyme A Hydratase, EC 4.2.1.17
   (2E)-heneicosenoyl-CoA + H2O -> 3-hydroxyheneicosanoyl-CoA  (mitochondrion)
   Genes: HADHA or ECHS1

3. 3-Hydroxyacyl Coenzyme A Dehydrogenase, EC 1.1.1.35, 1.1.1.211
   3-hydroxyheneicosanoyl-CoA + NAD+ -> 3-oxoheneicosanoyl-CoA + H+ + NADH  (mitochondrion)
   Genes: HSD17B10 or HADHA or HADH

4. Acetyl Coenzyme A C-Acyltransferase, EC 2.3.1.16, 1.1.1.211
   3-oxoheneicosanoyl-CoA + CoA -> acetyl-CoA + nonadecanoyl-CoA  (mitochondrion)
   Genes: HADHA or HADHB or ACAA2

5. Medium-Chain Acyl Coenzyme A Dehydrogenase, EC 1.3.8.7, 1.3.8.8, 1.3.8.9, 1.3.99.-
   FAD + nonadecanoyl-CoA -> (2E)-nonadecenoyl-CoA + FADH2  (mitochondrion)
   Genes: ACADVL or ACADL or ACADM or ACAD9

6. Enoyl Coenzyme A Hydratase, EC 4.2.1.17
   (2E)-nonadecenoyl-CoA + H2O -> 3-hydroxynonadecanoyl-CoA  (mitochondrion)
   Genes: HADHA or ECHS1

7. 3-Hydroxyacyl Coenzyme A Dehydrogenase, EC 1.1.1.35, 1.1.1.211
   3-hydroxynonadecanoyl-CoA + NAD+ -> 3-oxononadecanoyl-CoA + H+ + NADH  (mitochondrion)
   Genes: HSD17B10 or HADHA or HADH

8. Acetyl Coenzyme A C-Acyltransferase, EC 2.3.1.16, 1.1.1.211
   3-oxononadecanoyl-CoA + CoA -> acetyl-CoA + heptadecanoyl-CoA  (mitochondrion)
   Genes: HADHA or HADHB or ACAA2

9. Medium-Chain Acyl Coenzyme A Dehydrogenase, EC 1.3.8.7, 1.3.8.8, 1.3.8.9, 1.3.99.-
   FAD + heptadecanoyl-CoA -> (2E)-heptadecenoyl-CoA + FADH2  (mitochondrion)
   Genes: ACADVL or ACADL or ACADM or ACAD9

10. Enoyl Coenzyme A Hydratase, EC 4.2.1.17
   (2E)-heptadecenoyl-CoA + H2O -> 3-hydroxyheptadecanoyl-CoA  (mitochondrion)
   Genes: HADHA or ECHS1

11. 3-Hydroxyacyl Coenzyme A Dehydrogenase, EC 1.1.1.35, 1.1.1.211
   3-hydroxyheptadecanoyl-CoA + NAD+ -> 3-oxoheptadecanoyl-CoA + H+ + NADH  (mitochondrion)
   Genes: HSD17B10 or HADHA or HADH

12. Acetyl Coenzyme A C-Acyltransferase, EC 2.3.1.16, 1.1.1.211
   3-oxoheptadecanoyl-CoA + CoA -> acetyl-CoA + pentadecanoyl-CoA  (mitochondrion)
   Genes: HADHA or HADHB or ACAA2

13. Medium-Chain Acyl Coenzyme A Dehydrogenase, EC 1.3.8.7, 1.3.8.8, 1.3.8.9, 1.3.99.-
   FAD + pentadecanoyl-CoA -> (2E)-pentadecenoyl-CoA + FADH2  (mitochondrion)
   Genes: ACADVL or ACADL or ACADM or ACAD9

14. Enoyl Coenzyme A Hydratase, EC 4.2.1.17
   (2E)-pentadecenoyl-CoA + H2O -> 3-hydroxypentadecanoyl-CoA  (mitochondrion)
   Genes: HADHA or ECHS1

15. 3-Hydroxyacyl Coenzyme A Dehydrogenase, EC 1.1.1.35, 1.1.1.211
   3-hydroxypentadecanoyl-CoA + NAD+ -> 3-oxopentadecanoyl-CoA + H+ + NADH  (mitochondrion)
   Genes: HSD17B10 or HADHA or HADH

16. Acetyl Coenzyme A C-Acyltransferase, EC 2.3.1.16, 1.1.1.211
   3-oxopentadecanoyl-CoA + CoA -> acetyl-CoA + tridecanoyl-CoA  (mitochondrion)
   Genes: HADHA or HADHB or ACAA2

17. Medium-Chain Acyl Coenzyme A Dehydrogenase, EC 1.3.8.7, 1.3.8.8, 1.3.8.9, 1.3.99.-
   FAD + tridecanoyl-CoA -> (2E)-tridecenoyl-CoA + FADH2  (mitochondrion)
   Genes: ACADVL or ACADL or ACADM or ACAD9

18. Enoyl Coenzyme A Hydratase, EC 4.2.1.17
   (2E)-tridecenoyl-CoA + H2O -> 3-hydroxytridecanoyl-CoA  (mitochondrion)
   Genes: HADHA or ECHS1

19. 3-Hydroxyacyl Coenzyme A Dehydrogenase, EC 1.1.1.35, 1.1.1.211
   3-hydroxytridecanoyl-CoA + NAD+ -> 3-oxotridecanoyl-CoA + H+ + NADH  (mitochondrion)
   Genes: HSD17B10 or HADHA or HADH

20. Acetyl Coenzyme A C-Acyltransferase, EC 2.3.1.16, 1.1.1.211
   3-oxotridecanoyl-CoA + CoA -> acetyl-CoA + undecanoyl-CoA  (mitochondrion)
   Genes: HADHA or HADHB or ACAA2

21. Medium-Chain Acyl Coenzyme A Dehydrogenase, EC 1.3.8.7, 1.3.99.-
   FAD + undecanoyl-CoA -> (2E)-undecenoyl-CoA + FADH2  (mitochondrion)
   Genes: ACADM or ACAD9

22. Enoyl Coenzyme A Hydratase, EC 4.2.1.17
   (2E)-undecenoyl-CoA + H2O -> 3-hydroxyundecanoyl-CoA  (mitochondrion)
   Genes: HADHA or ECHS1

23. 3-Hydroxyacyl Coenzyme A Dehydrogenase, EC 1.1.1.35, 1.1.1.211
   3-hydroxyundecanoyl-CoA + NAD+ -> 3-oxoundecanoyl-CoA + H+ + NADH  (mitochondrion)
   Genes: HSD17B10 or HADHA or HADH

24. Acetyl Coenzyme A C-Acyltransferase, EC 2.3.1.16, 1.1.1.211
   3-oxoundecanoyl-CoA + CoA -> acetyl-CoA + nonanoyl-CoA  (mitochondrion)
   Genes: HADHA or HADHB or ACAA2

25. Medium-Chain Acyl Coenzyme A Dehydrogenase, EC 1.3.8.7, 1.3.99.-
   FAD + nonanoyl-CoA -> (2E)-nonenoyl-CoA + FADH2  (mitochondrion)
   Genes: ACADM or ACAD9

26. Enoyl Coenzyme A Hydratase, EC 4.2.1.17
   (2E)-nonenoyl-CoA + H2O -> 3-hydroxynonanoyl-CoA  (mitochondrion)
   Genes: HADHA or ECHS1

27. 3-Hydroxyacyl Coenzyme A Dehydrogenase, EC 1.1.1.35, 1.1.1.211
   3-hydroxynonanoyl-CoA + NAD+ -> 3-oxononanoyl-CoA + H+ + NADH  (mitochondrion)
   Genes: HSD17B10 or HADHA or HADH

28. Acetyl Coenzyme A C-Acyltransferase, EC 2.3.1.16, 1.1.1.211
   3-oxononanoyl-CoA + CoA -> acetyl-CoA + heptanoyl-CoA  (mitochondrion)
   Genes: HADHA or HADHB or ACAA2

29. Medium-Chain Acyl Coenzyme A Dehydrogenase, EC 1.3.8.7, 1.3.99.-
   FAD + heptanoyl-CoA -> (2E)-heptenoyl-CoA + FADH2  (mitochondrion)
   Genes: ACADM or ACAD9

30. Enoyl Coenzyme A Hydratase, EC 4.2.1.17
   (2E)-heptenoyl-CoA + H2O -> 3-hydroxyheptanoyl-CoA  (mitochondrion)
   Genes: HADHA or ECHS1

31. 3-Hydroxyacyl Coenzyme A Dehydrogenase, EC 1.1.1.35, 1.1.1.211
   3-hydroxyheptanoyl-CoA + NAD+ -> 3-oxoheptanoyl-CoA + H+ + NADH  (mitochondrion)
   Genes: HSD17B10 or HADHA or HADH

32. Acetyl Coenzyme A C-Acyltransferase, EC 2.3.1.16, 1.1.1.211
   3-oxoheptanoyl-CoA + CoA -> acetyl-CoA + pentanoyl-CoA  (mitochondrion)
   Genes: HADHA or HADHB or ACAA2

33. 2-Methyl-Branched-Chain-Enoyl Coenzyme A Reductase, EC 1.3.8.5
   FAD + pentanoyl-CoA -> (2E)-pentenoyl-CoA + FADH2  (mitochondrion)
   Genes: ACADSB

34. Enoyl Coenzyme A Hydratase, EC 4.2.1.17
   (2E)-pentenoyl-CoA + H2O -> 3-hydroxypentanoyl-CoA  (mitochondrion)
   Genes: HADHA or ECHS1

35. 3-Hydroxyacyl Coenzyme A Dehydrogenase, EC 1.1.1.35, 1.1.1.211
   3-hydroxypentanoyl-CoA + NAD+ -> 3-oxopentanoyl-CoA + H+ + NADH  (mitochondrion)
   Genes: HSD17B10 or HADHA or HADH

36. Acetyl Coenzyme A C-Acyltransferase, EC 2.3.1.16, 1.1.1.211
   3-oxopentanoyl-CoA + CoA -> acetyl-CoA + propanoyl-CoA  (mitochondrion)
   Genes: HADHA or HADHB or ACAA2

37. HMR 3396
   (10Z)-heptadecenoyl-CoA + 7 CoA + 6 FAD + 7 H2O + 7 NAD+ -> 7 acetyl-CoA + 6 FADH2 + 7 H+ + 7 NADH + propanoyl-CoA  (mitochondrion)

38. HMR 3397
   9-heptadecenoyl-CoA + 7 CoA + 6 FAD + 7 H2O + 7 NAD+ -> 7 acetyl-CoA + 6 FADH2 + 7 H+ + 7 NADH + propanoyl-CoA  (mitochondrion)